Reactions with no subsystem in Komagataella phaffii GS115 (part 105 of 129)
Subsystem of modelPP_Amylase (edkerk/pcSecYeastSpecies), a genome-scale metabolic model of Komagataella phaffii GS115. It holds 18092 reactions and 849 genes.

15973. r_PAS_chr3_1021_peptide_translation
   2366 H2O + 1183 ATP + 1183 GTP + 18 L-Tyrosyl-tRNA(Tyr) + 34 L-Alanyl-tRNA(Ala) + 22 L-Arginyl-tRNA(Arg) + 25 L-Asparaginyl-tRNA(Asn) + 6 L-Cysteinyl-tRNA(Cys) + 15 L-Glutaminyl-tRNA(Gln) + 50 Glycyl-tRNA(Gly) + 15 L-Histidyl-tRNA(His) + 34 L-Isoleucyl-tRNA(Ile) + 51 L-Leucyl-tRNA(Leu) + 42 L-Lysine-tRNA (Lys) + 14 L-Methionyl-tRNA (Met) + 19 L-Phenylalanyl-tRNA(Phe) + 32 L-Prolyl-tRNA(Pro) + 48 L-Seryl-tRNA(Ser) + 45 L-Threonyl-tRNA(Thr) + 5 L-Tryptophanyl-tRNA(Trp) + 47 L-Valyl-tRNA(Val) + 37 L-Aspartyl-tRNA(Asp) + 32 L-Glutamyl-tRNA(Glu) -> 2366 H+ + 2366 Phosphate + 1183 ADP + 1183 GDP + 18 tRNA(Tyr) + 34 tRNA(Ala) + 22 tRNA(Arg) + 25 tRNA(Asn) + 6 tRNA(Cys) + 15 tRNA(Gln) + 50 tRNA(Gly) + 15 tRNA(His) + 34 tRNA(Ile) + 51 tRNA(Leu) + 42 tRNA(Lys) + 14 tRNA(Met) + 19 tRNA(Phe) + 32 tRNA(Pro) + 48 tRNA(Ser) + 45 tRNA(Thr) + 5 tRNA(Trp) + 47 tRNA(Val) + 37 tRNA(Asp) + 32 tRNA (Glu) + PAS_chr3_1021_peptide  (cytoplasm)

15974. r_PAS_chr3_1024_peptide_translation
   8558 H2O + 4279 ATP + 4279 GTP + 64 L-Tyrosyl-tRNA(Tyr) + 154 L-Alanyl-tRNA(Ala) + 114 L-Arginyl-tRNA(Arg) + 108 L-Asparaginyl-tRNA(Asn) + 41 L-Cysteinyl-tRNA(Cys) + 68 L-Glutaminyl-tRNA(Gln) + 185 Glycyl-tRNA(Gly) + 48 L-Histidyl-tRNA(His) + 142 L-Isoleucyl-tRNA(Ile) + 181 L-Leucyl-tRNA(Leu) + 133 L-Lysine-tRNA (Lys) + 51 L-Methionyl-tRNA (Met) + 74 L-Phenylalanyl-tRNA(Phe) + 101 L-Prolyl-tRNA(Pro) + 134 L-Seryl-tRNA(Ser) + 107 L-Threonyl-tRNA(Thr) + 26 L-Tryptophanyl-tRNA(Trp) + 133 L-Valyl-tRNA(Val) + 116 L-Aspartyl-tRNA(Asp) + 159 L-Glutamyl-tRNA(Glu) -> 8558 H+ + 8558 Phosphate + 4279 ADP + 4279 GDP + 64 tRNA(Tyr) + 154 tRNA(Ala) + 114 tRNA(Arg) + 108 tRNA(Asn) + 41 tRNA(Cys) + 68 tRNA(Gln) + 185 tRNA(Gly) + 48 tRNA(His) + 142 tRNA(Ile) + 181 tRNA(Leu) + 133 tRNA(Lys) + 51 tRNA(Met) + 74 tRNA(Phe) + 101 tRNA(Pro) + 134 tRNA(Ser) + 107 tRNA(Thr) + 26 tRNA(Trp) + 133 tRNA(Val) + 116 tRNA(Asp) + 159 tRNA (Glu) + PAS_chr3_1024_peptide  (cytoplasm)

15975. r_PAS_chr3_1025_peptide_translation
   1846 H2O + 923 ATP + 923 GTP + 17 L-Tyrosyl-tRNA(Tyr) + 16 L-Alanyl-tRNA(Ala) + 21 L-Arginyl-tRNA(Arg) + 17 L-Asparaginyl-tRNA(Asn) + 5 L-Cysteinyl-tRNA(Cys) + 26 L-Glutaminyl-tRNA(Gln) + 26 Glycyl-tRNA(Gly) + 11 L-Histidyl-tRNA(His) + 23 L-Isoleucyl-tRNA(Ile) + 54 L-Leucyl-tRNA(Leu) + 40 L-Lysine-tRNA (Lys) + 5 L-Methionyl-tRNA (Met) + 23 L-Phenylalanyl-tRNA(Phe) + 19 L-Prolyl-tRNA(Pro) + 33 L-Seryl-tRNA(Ser) + 22 L-Threonyl-tRNA(Thr) + 7 L-Tryptophanyl-tRNA(Trp) + 36 L-Valyl-tRNA(Val) + 28 L-Aspartyl-tRNA(Asp) + 32 L-Glutamyl-tRNA(Glu) -> 1846 H+ + 1846 Phosphate + 923 ADP + 923 GDP + 17 tRNA(Tyr) + 16 tRNA(Ala) + 21 tRNA(Arg) + 17 tRNA(Asn) + 5 tRNA(Cys) + 26 tRNA(Gln) + 26 tRNA(Gly) + 11 tRNA(His) + 23 tRNA(Ile) + 54 tRNA(Leu) + 40 tRNA(Lys) + 5 tRNA(Met) + 23 tRNA(Phe) + 19 tRNA(Pro) + 33 tRNA(Ser) + 22 tRNA(Thr) + 7 tRNA(Trp) + 36 tRNA(Val) + 28 tRNA(Asp) + 32 tRNA (Glu) + PAS_chr3_1025_peptide  (cytoplasm)

15976. r_PAS_chr3_1028_peptide_translation
   1522 H2O + 761 ATP + 761 GTP + 8 L-Tyrosyl-tRNA(Tyr) + 29 L-Alanyl-tRNA(Ala) + 13 L-Arginyl-tRNA(Arg) + 10 L-Asparaginyl-tRNA(Asn) + 15 L-Cysteinyl-tRNA(Cys) + 10 L-Glutaminyl-tRNA(Gln) + 45 Glycyl-tRNA(Gly) + 10 L-Histidyl-tRNA(His) + 28 L-Isoleucyl-tRNA(Ile) + 20 L-Leucyl-tRNA(Leu) + 27 L-Lysine-tRNA (Lys) + 7 L-Methionyl-tRNA (Met) + 16 L-Phenylalanyl-tRNA(Phe) + 10 L-Prolyl-tRNA(Pro) + 22 L-Seryl-tRNA(Ser) + 25 L-Threonyl-tRNA(Thr) + 4 L-Tryptophanyl-tRNA(Trp) + 36 L-Valyl-tRNA(Val) + 24 L-Aspartyl-tRNA(Asp) + 21 L-Glutamyl-tRNA(Glu) -> 1522 H+ + 1522 Phosphate + 761 ADP + 761 GDP + 8 tRNA(Tyr) + 29 tRNA(Ala) + 13 tRNA(Arg) + 10 tRNA(Asn) + 15 tRNA(Cys) + 10 tRNA(Gln) + 45 tRNA(Gly) + 10 tRNA(His) + 28 tRNA(Ile) + 20 tRNA(Leu) + 27 tRNA(Lys) + 7 tRNA(Met) + 16 tRNA(Phe) + 10 tRNA(Pro) + 22 tRNA(Ser) + 25 tRNA(Thr) + 4 tRNA(Trp) + 36 tRNA(Val) + 24 tRNA(Asp) + 21 tRNA (Glu) + PAS_chr3_1028_peptide  (cytoplasm)

15977. r_PAS_chr3_1031_peptide_translation
   1586 H2O + 793 ATP + 793 GTP + 3 L-Tyrosyl-tRNA(Tyr) + 23 L-Alanyl-tRNA(Ala) + 18 L-Arginyl-tRNA(Arg) + 26 L-Asparaginyl-tRNA(Asn) + 2 L-Cysteinyl-tRNA(Cys) + 11 L-Glutaminyl-tRNA(Gln) + 21 Glycyl-tRNA(Gly) + 13 L-Histidyl-tRNA(His) + 25 L-Isoleucyl-tRNA(Ile) + 34 L-Leucyl-tRNA(Leu) + 23 L-Lysine-tRNA (Lys) + 9 L-Methionyl-tRNA (Met) + 9 L-Phenylalanyl-tRNA(Phe) + 21 L-Prolyl-tRNA(Pro) + 33 L-Seryl-tRNA(Ser) + 24 L-Threonyl-tRNA(Thr) + 7 L-Tryptophanyl-tRNA(Trp) + 20 L-Valyl-tRNA(Val) + 34 L-Aspartyl-tRNA(Asp) + 40 L-Glutamyl-tRNA(Glu) -> 1586 H+ + 1586 Phosphate + 793 ADP + 793 GDP + 3 tRNA(Tyr) + 23 tRNA(Ala) + 18 tRNA(Arg) + 26 tRNA(Asn) + 2 tRNA(Cys) + 11 tRNA(Gln) + 21 tRNA(Gly) + 13 tRNA(His) + 25 tRNA(Ile) + 34 tRNA(Leu) + 23 tRNA(Lys) + 9 tRNA(Met) + 9 tRNA(Phe) + 21 tRNA(Pro) + 33 tRNA(Ser) + 24 tRNA(Thr) + 7 tRNA(Trp) + 20 tRNA(Val) + 34 tRNA(Asp) + 40 tRNA (Glu) + PAS_chr3_1031_peptide  (cytoplasm)

15978. r_PAS_chr3_1033_peptide_translation
   1506 H2O + 753 ATP + 753 GTP + 16 L-Tyrosyl-tRNA(Tyr) + 21 L-Alanyl-tRNA(Ala) + 18 L-Arginyl-tRNA(Arg) + 17 L-Asparaginyl-tRNA(Asn) + 5 L-Cysteinyl-tRNA(Cys) + 15 L-Glutaminyl-tRNA(Gln) + 31 Glycyl-tRNA(Gly) + 11 L-Histidyl-tRNA(His) + 11 L-Isoleucyl-tRNA(Ile) + 32 L-Leucyl-tRNA(Leu) + 20 L-Lysine-tRNA (Lys) + 4 L-Methionyl-tRNA (Met) + 27 L-Phenylalanyl-tRNA(Phe) + 22 L-Prolyl-tRNA(Pro) + 26 L-Seryl-tRNA(Ser) + 21 L-Threonyl-tRNA(Thr) + 5 L-Tryptophanyl-tRNA(Trp) + 27 L-Valyl-tRNA(Val) + 21 L-Aspartyl-tRNA(Asp) + 26 L-Glutamyl-tRNA(Glu) -> 1506 H+ + 1506 Phosphate + 753 ADP + 753 GDP + 16 tRNA(Tyr) + 21 tRNA(Ala) + 18 tRNA(Arg) + 17 tRNA(Asn) + 5 tRNA(Cys) + 15 tRNA(Gln) + 31 tRNA(Gly) + 11 tRNA(His) + 11 tRNA(Ile) + 32 tRNA(Leu) + 20 tRNA(Lys) + 4 tRNA(Met) + 27 tRNA(Phe) + 22 tRNA(Pro) + 26 tRNA(Ser) + 21 tRNA(Thr) + 5 tRNA(Trp) + 27 tRNA(Val) + 21 tRNA(Asp) + 26 tRNA (Glu) + PAS_chr3_1033_peptide  (cytoplasm)

15979. r_PAS_chr3_1037_peptide_translation
   650 H2O + 325 ATP + 325 GTP + 3 L-Tyrosyl-tRNA(Tyr) + 16 L-Alanyl-tRNA(Ala) + 7 L-Arginyl-tRNA(Arg) + 5 L-Asparaginyl-tRNA(Asn) + 2 L-Cysteinyl-tRNA(Cys) + 6 L-Glutaminyl-tRNA(Gln) + 13 Glycyl-tRNA(Gly) + 6 L-Histidyl-tRNA(His) + 13 L-Isoleucyl-tRNA(Ile) + 15 L-Leucyl-tRNA(Leu) + 11 L-Lysine-tRNA (Lys) + 6 L-Methionyl-tRNA (Met) + 5 L-Phenylalanyl-tRNA(Phe) + 6 L-Prolyl-tRNA(Pro) + 8 L-Seryl-tRNA(Ser) + 5 L-Threonyl-tRNA(Thr) + 2 L-Tryptophanyl-tRNA(Trp) + 13 L-Valyl-tRNA(Val) + 8 L-Aspartyl-tRNA(Asp) + 12 L-Glutamyl-tRNA(Glu) -> 650 H+ + 650 Phosphate + 325 ADP + 325 GDP + 3 tRNA(Tyr) + 16 tRNA(Ala) + 7 tRNA(Arg) + 5 tRNA(Asn) + 2 tRNA(Cys) + 6 tRNA(Gln) + 13 tRNA(Gly) + 6 tRNA(His) + 13 tRNA(Ile) + 15 tRNA(Leu) + 11 tRNA(Lys) + 6 tRNA(Met) + 5 tRNA(Phe) + 6 tRNA(Pro) + 8 tRNA(Ser) + 5 tRNA(Thr) + 2 tRNA(Trp) + 13 tRNA(Val) + 8 tRNA(Asp) + 12 tRNA (Glu) + PAS_chr3_1037_peptide  (cytoplasm)

15980. r_PAS_chr3_1040_peptide_translation
   646 H2O + 323 ATP + 323 GTP + 5 L-Tyrosyl-tRNA(Tyr) + 20 L-Alanyl-tRNA(Ala) + 4 L-Arginyl-tRNA(Arg) + 2 L-Asparaginyl-tRNA(Asn) + 6 L-Cysteinyl-tRNA(Cys) + 7 L-Glutaminyl-tRNA(Gln) + 21 Glycyl-tRNA(Gly) + 17 L-Isoleucyl-tRNA(Ile) + 21 L-Leucyl-tRNA(Leu) + 3 L-Lysine-tRNA (Lys) + 4 L-Methionyl-tRNA (Met) + 8 L-Phenylalanyl-tRNA(Phe) + 5 L-Prolyl-tRNA(Pro) + 11 L-Seryl-tRNA(Ser) + 7 L-Threonyl-tRNA(Thr) + 15 L-Valyl-tRNA(Val) + 4 L-Aspartyl-tRNA(Asp) + L-Glutamyl-tRNA(Glu) -> 646 H+ + 646 Phosphate + 323 ADP + 323 GDP + 5 tRNA(Tyr) + 20 tRNA(Ala) + 4 tRNA(Arg) + 2 tRNA(Asn) + 6 tRNA(Cys) + 7 tRNA(Gln) + 21 tRNA(Gly) + 17 tRNA(Ile) + 21 tRNA(Leu) + 3 tRNA(Lys) + 4 tRNA(Met) + 8 tRNA(Phe) + 5 tRNA(Pro) + 11 tRNA(Ser) + 7 tRNA(Thr) + 15 tRNA(Val) + 4 tRNA(Asp) + tRNA (Glu) + PAS_chr3_1040_peptide  (cytoplasm)

15981. r_PAS_chr3_1084_peptide_translation
   5662 H2O + 2831 ATP + 2831 GTP + 50 L-Tyrosyl-tRNA(Tyr) + 102 L-Alanyl-tRNA(Ala) + 59 L-Arginyl-tRNA(Arg) + 73 L-Asparaginyl-tRNA(Asn) + 9 L-Cysteinyl-tRNA(Cys) + 53 L-Glutaminyl-tRNA(Gln) + 94 Glycyl-tRNA(Gly) + 31 L-Histidyl-tRNA(His) + 68 L-Isoleucyl-tRNA(Ile) + 165 L-Leucyl-tRNA(Leu) + 85 L-Lysine-tRNA (Lys) + 26 L-Methionyl-tRNA (Met) + 57 L-Phenylalanyl-tRNA(Phe) + 56 L-Prolyl-tRNA(Pro) + 118 L-Seryl-tRNA(Ser) + 67 L-Threonyl-tRNA(Thr) + 16 L-Tryptophanyl-tRNA(Trp) + 100 L-Valyl-tRNA(Val) + 96 L-Aspartyl-tRNA(Asp) + 90 L-Glutamyl-tRNA(Glu) -> 5662 H+ + 5662 Phosphate + 2831 ADP + 2831 GDP + 50 tRNA(Tyr) + 102 tRNA(Ala) + 59 tRNA(Arg) + 73 tRNA(Asn) + 9 tRNA(Cys) + 53 tRNA(Gln) + 94 tRNA(Gly) + 31 tRNA(His) + 68 tRNA(Ile) + 165 tRNA(Leu) + 85 tRNA(Lys) + 26 tRNA(Met) + 57 tRNA(Phe) + 56 tRNA(Pro) + 118 tRNA(Ser) + 67 tRNA(Thr) + 16 tRNA(Trp) + 100 tRNA(Val) + 96 tRNA(Asp) + 90 tRNA (Glu) + PAS_chr3_1084_peptide  (cytoplasm)

15982. r_PAS_chr3_1088_peptide_translation
   2670 H2O + 1335 ATP + 1335 GTP + 25 L-Tyrosyl-tRNA(Tyr) + 28 L-Alanyl-tRNA(Ala) + 40 L-Arginyl-tRNA(Arg) + 31 L-Asparaginyl-tRNA(Asn) + 3 L-Cysteinyl-tRNA(Cys) + 24 L-Glutaminyl-tRNA(Gln) + 38 Glycyl-tRNA(Gly) + 13 L-Histidyl-tRNA(His) + 37 L-Isoleucyl-tRNA(Ile) + 74 L-Leucyl-tRNA(Leu) + 60 L-Lysine-tRNA (Lys) + 15 L-Methionyl-tRNA (Met) + 23 L-Phenylalanyl-tRNA(Phe) + 19 L-Prolyl-tRNA(Pro) + 49 L-Seryl-tRNA(Ser) + 44 L-Threonyl-tRNA(Thr) + 4 L-Tryptophanyl-tRNA(Trp) + 44 L-Valyl-tRNA(Val) + 37 L-Aspartyl-tRNA(Asp) + 59 L-Glutamyl-tRNA(Glu) -> 2670 H+ + 2670 Phosphate + 1335 ADP + 1335 GDP + 25 tRNA(Tyr) + 28 tRNA(Ala) + 40 tRNA(Arg) + 31 tRNA(Asn) + 3 tRNA(Cys) + 24 tRNA(Gln) + 38 tRNA(Gly) + 13 tRNA(His) + 37 tRNA(Ile) + 74 tRNA(Leu) + 60 tRNA(Lys) + 15 tRNA(Met) + 23 tRNA(Phe) + 19 tRNA(Pro) + 49 tRNA(Ser) + 44 tRNA(Thr) + 4 tRNA(Trp) + 44 tRNA(Val) + 37 tRNA(Asp) + 59 tRNA (Glu) + PAS_chr3_1088_peptide  (cytoplasm)

15983. r_PAS_chr3_1091_peptide_translation
   2350 H2O + 1175 ATP + 1175 GTP + 16 L-Tyrosyl-tRNA(Tyr) + 31 L-Alanyl-tRNA(Ala) + 30 L-Arginyl-tRNA(Arg) + 27 L-Asparaginyl-tRNA(Asn) + 7 L-Cysteinyl-tRNA(Cys) + 18 L-Glutaminyl-tRNA(Gln) + 29 Glycyl-tRNA(Gly) + 30 L-Histidyl-tRNA(His) + 33 L-Isoleucyl-tRNA(Ile) + 47 L-Leucyl-tRNA(Leu) + 48 L-Lysine-tRNA (Lys) + 13 L-Methionyl-tRNA (Met) + 23 L-Phenylalanyl-tRNA(Phe) + 33 L-Prolyl-tRNA(Pro) + 57 L-Seryl-tRNA(Ser) + 36 L-Threonyl-tRNA(Thr) + 3 L-Tryptophanyl-tRNA(Trp) + 32 L-Valyl-tRNA(Val) + 32 L-Aspartyl-tRNA(Asp) + 42 L-Glutamyl-tRNA(Glu) -> 2350 H+ + 2350 Phosphate + 1175 ADP + 1175 GDP + 16 tRNA(Tyr) + 31 tRNA(Ala) + 30 tRNA(Arg) + 27 tRNA(Asn) + 7 tRNA(Cys) + 18 tRNA(Gln) + 29 tRNA(Gly) + 30 tRNA(His) + 33 tRNA(Ile) + 47 tRNA(Leu) + 48 tRNA(Lys) + 13 tRNA(Met) + 23 tRNA(Phe) + 33 tRNA(Pro) + 57 tRNA(Ser) + 36 tRNA(Thr) + 3 tRNA(Trp) + 32 tRNA(Val) + 32 tRNA(Asp) + 42 tRNA (Glu) + PAS_chr3_1091_peptide  (cytoplasm)

15984. r_PAS_chr3_1093_peptide_translation
   3222 H2O + 1611 ATP + 1611 GTP + 30 L-Tyrosyl-tRNA(Tyr) + 48 L-Alanyl-tRNA(Ala) + 28 L-Arginyl-tRNA(Arg) + 33 L-Asparaginyl-tRNA(Asn) + 8 L-Cysteinyl-tRNA(Cys) + 34 L-Glutaminyl-tRNA(Gln) + 42 Glycyl-tRNA(Gly) + 23 L-Histidyl-tRNA(His) + 62 L-Isoleucyl-tRNA(Ile) + 89 L-Leucyl-tRNA(Leu) + 33 L-Lysine-tRNA (Lys) + 29 L-Methionyl-tRNA (Met) + 56 L-Phenylalanyl-tRNA(Phe) + 26 L-Prolyl-tRNA(Pro) + 68 L-Seryl-tRNA(Ser) + 38 L-Threonyl-tRNA(Thr) + 15 L-Tryptophanyl-tRNA(Trp) + 46 L-Valyl-tRNA(Val) + 40 L-Aspartyl-tRNA(Asp) + 57 L-Glutamyl-tRNA(Glu) -> 3222 H+ + 3222 Phosphate + 1611 ADP + 1611 GDP + 30 tRNA(Tyr) + 48 tRNA(Ala) + 28 tRNA(Arg) + 33 tRNA(Asn) + 8 tRNA(Cys) + 34 tRNA(Gln) + 42 tRNA(Gly) + 23 tRNA(His) + 62 tRNA(Ile) + 89 tRNA(Leu) + 33 tRNA(Lys) + 29 tRNA(Met) + 56 tRNA(Phe) + 26 tRNA(Pro) + 68 tRNA(Ser) + 38 tRNA(Thr) + 15 tRNA(Trp) + 46 tRNA(Val) + 40 tRNA(Asp) + 57 tRNA (Glu) + PAS_chr3_1093_peptide  (cytoplasm)

15985. r_PAS_chr3_1099_peptide_translation
   2258 H2O + 1129 ATP + 1129 GTP + 20 L-Tyrosyl-tRNA(Tyr) + 36 L-Alanyl-tRNA(Ala) + 25 L-Arginyl-tRNA(Arg) + 26 L-Asparaginyl-tRNA(Asn) + 5 L-Cysteinyl-tRNA(Cys) + 14 L-Glutaminyl-tRNA(Gln) + 46 Glycyl-tRNA(Gly) + 6 L-Histidyl-tRNA(His) + 54 L-Isoleucyl-tRNA(Ile) + 62 L-Leucyl-tRNA(Leu) + 14 L-Lysine-tRNA (Lys) + 14 L-Methionyl-tRNA (Met) + 29 L-Phenylalanyl-tRNA(Phe) + 27 L-Prolyl-tRNA(Pro) + 62 L-Seryl-tRNA(Ser) + 28 L-Threonyl-tRNA(Thr) + 11 L-Tryptophanyl-tRNA(Trp) + 42 L-Valyl-tRNA(Val) + 20 L-Aspartyl-tRNA(Asp) + 23 L-Glutamyl-tRNA(Glu) -> 2258 H+ + 2258 Phosphate + 1129 ADP + 1129 GDP + 20 tRNA(Tyr) + 36 tRNA(Ala) + 25 tRNA(Arg) + 26 tRNA(Asn) + 5 tRNA(Cys) + 14 tRNA(Gln) + 46 tRNA(Gly) + 6 tRNA(His) + 54 tRNA(Ile) + 62 tRNA(Leu) + 14 tRNA(Lys) + 14 tRNA(Met) + 29 tRNA(Phe) + 27 tRNA(Pro) + 62 tRNA(Ser) + 28 tRNA(Thr) + 11 tRNA(Trp) + 42 tRNA(Val) + 20 tRNA(Asp) + 23 tRNA (Glu) + PAS_chr3_1099_peptide  (cytoplasm)

15986. r_PAS_chr3_1110_peptide_translation
   1982 H2O + 991 ATP + 991 GTP + 13 L-Tyrosyl-tRNA(Tyr) + 17 L-Alanyl-tRNA(Ala) + 30 L-Arginyl-tRNA(Arg) + 30 L-Asparaginyl-tRNA(Asn) + 7 L-Cysteinyl-tRNA(Cys) + 24 L-Glutaminyl-tRNA(Gln) + 39 Glycyl-tRNA(Gly) + 13 L-Histidyl-tRNA(His) + 40 L-Isoleucyl-tRNA(Ile) + 60 L-Leucyl-tRNA(Leu) + 40 L-Lysine-tRNA (Lys) + 11 L-Methionyl-tRNA (Met) + 25 L-Phenylalanyl-tRNA(Phe) + 12 L-Prolyl-tRNA(Pro) + 29 L-Seryl-tRNA(Ser) + 24 L-Threonyl-tRNA(Thr) + 2 L-Tryptophanyl-tRNA(Trp) + 27 L-Valyl-tRNA(Val) + 25 L-Aspartyl-tRNA(Asp) + 27 L-Glutamyl-tRNA(Glu) -> 1982 H+ + 1982 Phosphate + 991 ADP + 991 GDP + 13 tRNA(Tyr) + 17 tRNA(Ala) + 30 tRNA(Arg) + 30 tRNA(Asn) + 7 tRNA(Cys) + 24 tRNA(Gln) + 39 tRNA(Gly) + 13 tRNA(His) + 40 tRNA(Ile) + 60 tRNA(Leu) + 40 tRNA(Lys) + 11 tRNA(Met) + 25 tRNA(Phe) + 12 tRNA(Pro) + 29 tRNA(Ser) + 24 tRNA(Thr) + 2 tRNA(Trp) + 27 tRNA(Val) + 25 tRNA(Asp) + 27 tRNA (Glu) + PAS_chr3_1110_peptide  (cytoplasm)

15987. r_PAS_chr3_1111_peptide_translation
   1074 H2O + 537 ATP + 537 GTP + 10 L-Tyrosyl-tRNA(Tyr) + 15 L-Alanyl-tRNA(Ala) + 17 L-Arginyl-tRNA(Arg) + 11 L-Asparaginyl-tRNA(Asn) + 15 L-Cysteinyl-tRNA(Cys) + 15 L-Glutaminyl-tRNA(Gln) + 12 Glycyl-tRNA(Gly) + 5 L-Histidyl-tRNA(His) + 14 L-Isoleucyl-tRNA(Ile) + 28 L-Leucyl-tRNA(Leu) + 19 L-Lysine-tRNA (Lys) + 10 L-Methionyl-tRNA (Met) + 6 L-Phenylalanyl-tRNA(Phe) + 14 L-Prolyl-tRNA(Pro) + 19 L-Seryl-tRNA(Ser) + 15 L-Threonyl-tRNA(Thr) + 4 L-Tryptophanyl-tRNA(Trp) + 12 L-Valyl-tRNA(Val) + 14 L-Aspartyl-tRNA(Asp) + 13 L-Glutamyl-tRNA(Glu) -> 1074 H+ + 1074 Phosphate + 537 ADP + 537 GDP + 10 tRNA(Tyr) + 15 tRNA(Ala) + 17 tRNA(Arg) + 11 tRNA(Asn) + 15 tRNA(Cys) + 15 tRNA(Gln) + 12 tRNA(Gly) + 5 tRNA(His) + 14 tRNA(Ile) + 28 tRNA(Leu) + 19 tRNA(Lys) + 10 tRNA(Met) + 6 tRNA(Phe) + 14 tRNA(Pro) + 19 tRNA(Ser) + 15 tRNA(Thr) + 4 tRNA(Trp) + 12 tRNA(Val) + 14 tRNA(Asp) + 13 tRNA (Glu) + PAS_chr3_1111_peptide  (cytoplasm)

15988. r_PAS_chr3_1115_peptide_translation
   1742 H2O + 871 ATP + 871 GTP + 13 L-Tyrosyl-tRNA(Tyr) + 18 L-Alanyl-tRNA(Ala) + 17 L-Arginyl-tRNA(Arg) + 19 L-Asparaginyl-tRNA(Asn) + 8 L-Cysteinyl-tRNA(Cys) + 23 L-Glutaminyl-tRNA(Gln) + 25 Glycyl-tRNA(Gly) + 13 L-Histidyl-tRNA(His) + 27 L-Isoleucyl-tRNA(Ile) + 40 L-Leucyl-tRNA(Leu) + 32 L-Lysine-tRNA (Lys) + 15 L-Methionyl-tRNA (Met) + 26 L-Phenylalanyl-tRNA(Phe) + 22 L-Prolyl-tRNA(Pro) + 27 L-Seryl-tRNA(Ser) + 15 L-Threonyl-tRNA(Thr) + 2 L-Tryptophanyl-tRNA(Trp) + 30 L-Valyl-tRNA(Val) + 27 L-Aspartyl-tRNA(Asp) + 36 L-Glutamyl-tRNA(Glu) -> 1742 H+ + 1742 Phosphate + 871 ADP + 871 GDP + 13 tRNA(Tyr) + 18 tRNA(Ala) + 17 tRNA(Arg) + 19 tRNA(Asn) + 8 tRNA(Cys) + 23 tRNA(Gln) + 25 tRNA(Gly) + 13 tRNA(His) + 27 tRNA(Ile) + 40 tRNA(Leu) + 32 tRNA(Lys) + 15 tRNA(Met) + 26 tRNA(Phe) + 22 tRNA(Pro) + 27 tRNA(Ser) + 15 tRNA(Thr) + 2 tRNA(Trp) + 30 tRNA(Val) + 27 tRNA(Asp) + 36 tRNA (Glu) + PAS_chr3_1115_peptide  (cytoplasm)

15989. r_PAS_chr3_1119_peptide_translation
   526 H2O + 263 ATP + 263 GTP + 6 L-Tyrosyl-tRNA(Tyr) + 8 L-Alanyl-tRNA(Ala) + 6 L-Arginyl-tRNA(Arg) + 6 L-Asparaginyl-tRNA(Asn) + 4 L-Glutaminyl-tRNA(Gln) + 2 Glycyl-tRNA(Gly) + L-Histidyl-tRNA(His) + 12 L-Isoleucyl-tRNA(Ile) + 13 L-Leucyl-tRNA(Leu) + 7 L-Lysine-tRNA (Lys) + 3 L-Methionyl-tRNA (Met) + 5 L-Phenylalanyl-tRNA(Phe) + 7 L-Prolyl-tRNA(Pro) + 16 L-Seryl-tRNA(Ser) + 9 L-Threonyl-tRNA(Thr) + L-Tryptophanyl-tRNA(Trp) + 6 L-Valyl-tRNA(Val) + 9 L-Aspartyl-tRNA(Asp) + 10 L-Glutamyl-tRNA(Glu) -> 526 H+ + 526 Phosphate + 263 ADP + 263 GDP + 6 tRNA(Tyr) + 8 tRNA(Ala) + 6 tRNA(Arg) + 6 tRNA(Asn) + 4 tRNA(Gln) + 2 tRNA(Gly) + tRNA(His) + 12 tRNA(Ile) + 13 tRNA(Leu) + 7 tRNA(Lys) + 3 tRNA(Met) + 5 tRNA(Phe) + 7 tRNA(Pro) + 16 tRNA(Ser) + 9 tRNA(Thr) + tRNA(Trp) + 6 tRNA(Val) + 9 tRNA(Asp) + 10 tRNA (Glu) + PAS_chr3_1119_peptide  (cytoplasm)

15990. r_PAS_chr3_1126_peptide_translation
   1002 H2O + 501 ATP + 501 GTP + 7 L-Tyrosyl-tRNA(Tyr) + 13 L-Alanyl-tRNA(Ala) + 12 L-Arginyl-tRNA(Arg) + 15 L-Asparaginyl-tRNA(Asn) + 3 L-Cysteinyl-tRNA(Cys) + 5 L-Glutaminyl-tRNA(Gln) + 11 Glycyl-tRNA(Gly) + 8 L-Histidyl-tRNA(His) + 16 L-Isoleucyl-tRNA(Ile) + 26 L-Leucyl-tRNA(Leu) + 18 L-Lysine-tRNA (Lys) + 5 L-Methionyl-tRNA (Met) + 10 L-Phenylalanyl-tRNA(Phe) + 12 L-Prolyl-tRNA(Pro) + 24 L-Seryl-tRNA(Ser) + 10 L-Threonyl-tRNA(Thr) + 3 L-Tryptophanyl-tRNA(Trp) + 21 L-Valyl-tRNA(Val) + 14 L-Aspartyl-tRNA(Asp) + 17 L-Glutamyl-tRNA(Glu) -> 1002 H+ + 1002 Phosphate + 501 ADP + 501 GDP + 7 tRNA(Tyr) + 13 tRNA(Ala) + 12 tRNA(Arg) + 15 tRNA(Asn) + 3 tRNA(Cys) + 5 tRNA(Gln) + 11 tRNA(Gly) + 8 tRNA(His) + 16 tRNA(Ile) + 26 tRNA(Leu) + 18 tRNA(Lys) + 5 tRNA(Met) + 10 tRNA(Phe) + 12 tRNA(Pro) + 24 tRNA(Ser) + 10 tRNA(Thr) + 3 tRNA(Trp) + 21 tRNA(Val) + 14 tRNA(Asp) + 17 tRNA (Glu) + PAS_chr3_1126_peptide  (cytoplasm)

15991. r_PAS_chr3_1127_peptide_translation
   4046 H2O + 2023 ATP + 2023 GTP + 33 L-Tyrosyl-tRNA(Tyr) + 35 L-Alanyl-tRNA(Ala) + 55 L-Arginyl-tRNA(Arg) + 54 L-Asparaginyl-tRNA(Asn) + 14 L-Cysteinyl-tRNA(Cys) + 43 L-Glutaminyl-tRNA(Gln) + 44 Glycyl-tRNA(Gly) + 16 L-Histidyl-tRNA(His) + 59 L-Isoleucyl-tRNA(Ile) + 110 L-Leucyl-tRNA(Leu) + 79 L-Lysine-tRNA (Lys) + 15 L-Methionyl-tRNA (Met) + 59 L-Phenylalanyl-tRNA(Phe) + 38 L-Prolyl-tRNA(Pro) + 93 L-Seryl-tRNA(Ser) + 68 L-Threonyl-tRNA(Thr) + 12 L-Tryptophanyl-tRNA(Trp) + 52 L-Valyl-tRNA(Val) + 66 L-Aspartyl-tRNA(Asp) + 66 L-Glutamyl-tRNA(Glu) -> 4046 H+ + 4046 Phosphate + 2023 ADP + 2023 GDP + 33 tRNA(Tyr) + 35 tRNA(Ala) + 55 tRNA(Arg) + 54 tRNA(Asn) + 14 tRNA(Cys) + 43 tRNA(Gln) + 44 tRNA(Gly) + 16 tRNA(His) + 59 tRNA(Ile) + 110 tRNA(Leu) + 79 tRNA(Lys) + 15 tRNA(Met) + 59 tRNA(Phe) + 38 tRNA(Pro) + 93 tRNA(Ser) + 68 tRNA(Thr) + 12 tRNA(Trp) + 52 tRNA(Val) + 66 tRNA(Asp) + 66 tRNA (Glu) + PAS_chr3_1127_peptide  (cytoplasm)

15992. r_PAS_chr3_1132_peptide_translation
   1742 H2O + 871 ATP + 871 GTP + 20 L-Tyrosyl-tRNA(Tyr) + 28 L-Alanyl-tRNA(Ala) + 20 L-Arginyl-tRNA(Arg) + 17 L-Asparaginyl-tRNA(Asn) + 9 L-Cysteinyl-tRNA(Cys) + 15 L-Glutaminyl-tRNA(Gln) + 24 Glycyl-tRNA(Gly) + 7 L-Histidyl-tRNA(His) + 32 L-Isoleucyl-tRNA(Ile) + 37 L-Leucyl-tRNA(Leu) + 28 L-Lysine-tRNA (Lys) + 10 L-Methionyl-tRNA (Met) + 26 L-Phenylalanyl-tRNA(Phe) + 28 L-Prolyl-tRNA(Pro) + 30 L-Seryl-tRNA(Ser) + 22 L-Threonyl-tRNA(Thr) + 5 L-Tryptophanyl-tRNA(Trp) + 28 L-Valyl-tRNA(Val) + 18 L-Aspartyl-tRNA(Asp) + 31 L-Glutamyl-tRNA(Glu) -> 1742 H+ + 1742 Phosphate + 871 ADP + 871 GDP + 20 tRNA(Tyr) + 28 tRNA(Ala) + 20 tRNA(Arg) + 17 tRNA(Asn) + 9 tRNA(Cys) + 15 tRNA(Gln) + 24 tRNA(Gly) + 7 tRNA(His) + 32 tRNA(Ile) + 37 tRNA(Leu) + 28 tRNA(Lys) + 10 tRNA(Met) + 26 tRNA(Phe) + 28 tRNA(Pro) + 30 tRNA(Ser) + 22 tRNA(Thr) + 5 tRNA(Trp) + 28 tRNA(Val) + 18 tRNA(Asp) + 31 tRNA (Glu) + PAS_chr3_1132_peptide  (cytoplasm)

15993. r_PAS_chr3_1133_peptide_translation
   2646 H2O + 1323 ATP + 1323 GTP + 26 L-Tyrosyl-tRNA(Tyr) + 32 L-Alanyl-tRNA(Ala) + 27 L-Arginyl-tRNA(Arg) + 39 L-Asparaginyl-tRNA(Asn) + 15 L-Cysteinyl-tRNA(Cys) + 28 L-Glutaminyl-tRNA(Gln) + 25 Glycyl-tRNA(Gly) + 12 L-Histidyl-tRNA(His) + 38 L-Isoleucyl-tRNA(Ile) + 55 L-Leucyl-tRNA(Leu) + 58 L-Lysine-tRNA (Lys) + 11 L-Methionyl-tRNA (Met) + 30 L-Phenylalanyl-tRNA(Phe) + 30 L-Prolyl-tRNA(Pro) + 69 L-Seryl-tRNA(Ser) + 37 L-Threonyl-tRNA(Thr) + 7 L-Tryptophanyl-tRNA(Trp) + 38 L-Valyl-tRNA(Val) + 26 L-Aspartyl-tRNA(Asp) + 58 L-Glutamyl-tRNA(Glu) -> 2646 H+ + 2646 Phosphate + 1323 ADP + 1323 GDP + 26 tRNA(Tyr) + 32 tRNA(Ala) + 27 tRNA(Arg) + 39 tRNA(Asn) + 15 tRNA(Cys) + 28 tRNA(Gln) + 25 tRNA(Gly) + 12 tRNA(His) + 38 tRNA(Ile) + 55 tRNA(Leu) + 58 tRNA(Lys) + 11 tRNA(Met) + 30 tRNA(Phe) + 30 tRNA(Pro) + 69 tRNA(Ser) + 37 tRNA(Thr) + 7 tRNA(Trp) + 38 tRNA(Val) + 26 tRNA(Asp) + 58 tRNA (Glu) + PAS_chr3_1133_peptide  (cytoplasm)

15994. r_PAS_chr3_1138_peptide_translation
   738 H2O + 369 ATP + 369 GTP + 3 L-Tyrosyl-tRNA(Tyr) + 17 L-Alanyl-tRNA(Ala) + 4 L-Arginyl-tRNA(Arg) + 3 L-Asparaginyl-tRNA(Asn) + L-Cysteinyl-tRNA(Cys) + 7 L-Glutaminyl-tRNA(Gln) + 17 Glycyl-tRNA(Gly) + 2 L-Histidyl-tRNA(His) + 13 L-Isoleucyl-tRNA(Ile) + 19 L-Leucyl-tRNA(Leu) + 13 L-Lysine-tRNA (Lys) + 5 L-Methionyl-tRNA (Met) + 16 L-Phenylalanyl-tRNA(Phe) + 10 L-Prolyl-tRNA(Pro) + 11 L-Seryl-tRNA(Ser) + 9 L-Threonyl-tRNA(Thr) + 13 L-Valyl-tRNA(Val) + 8 L-Aspartyl-tRNA(Asp) + 13 L-Glutamyl-tRNA(Glu) -> 738 H+ + 738 Phosphate + 369 ADP + 369 GDP + 3 tRNA(Tyr) + 17 tRNA(Ala) + 4 tRNA(Arg) + 3 tRNA(Asn) + tRNA(Cys) + 7 tRNA(Gln) + 17 tRNA(Gly) + 2 tRNA(His) + 13 tRNA(Ile) + 19 tRNA(Leu) + 13 tRNA(Lys) + 5 tRNA(Met) + 16 tRNA(Phe) + 10 tRNA(Pro) + 11 tRNA(Ser) + 9 tRNA(Thr) + 13 tRNA(Val) + 8 tRNA(Asp) + 13 tRNA (Glu) + PAS_chr3_1138_peptide  (cytoplasm)

15995. r_PAS_chr3_1142_peptide_translation
   1374 H2O + 687 ATP + 687 GTP + 18 L-Tyrosyl-tRNA(Tyr) + 16 L-Alanyl-tRNA(Ala) + 12 L-Arginyl-tRNA(Arg) + 14 L-Asparaginyl-tRNA(Asn) + 8 L-Cysteinyl-tRNA(Cys) + 20 L-Glutaminyl-tRNA(Gln) + 20 Glycyl-tRNA(Gly) + 5 L-Histidyl-tRNA(His) + 35 L-Isoleucyl-tRNA(Ile) + 34 L-Leucyl-tRNA(Leu) + 12 L-Lysine-tRNA (Lys) + 8 L-Methionyl-tRNA (Met) + 28 L-Phenylalanyl-tRNA(Phe) + 15 L-Prolyl-tRNA(Pro) + 32 L-Seryl-tRNA(Ser) + 14 L-Threonyl-tRNA(Thr) + 3 L-Tryptophanyl-tRNA(Trp) + 22 L-Valyl-tRNA(Val) + 13 L-Aspartyl-tRNA(Asp) + 14 L-Glutamyl-tRNA(Glu) -> 1374 H+ + 1374 Phosphate + 687 ADP + 687 GDP + 18 tRNA(Tyr) + 16 tRNA(Ala) + 12 tRNA(Arg) + 14 tRNA(Asn) + 8 tRNA(Cys) + 20 tRNA(Gln) + 20 tRNA(Gly) + 5 tRNA(His) + 35 tRNA(Ile) + 34 tRNA(Leu) + 12 tRNA(Lys) + 8 tRNA(Met) + 28 tRNA(Phe) + 15 tRNA(Pro) + 32 tRNA(Ser) + 14 tRNA(Thr) + 3 tRNA(Trp) + 22 tRNA(Val) + 13 tRNA(Asp) + 14 tRNA (Glu) + PAS_chr3_1142_peptide  (cytoplasm)

15996. r_PAS_chr3_1162_peptide_translation
   1618 H2O + 809 ATP + 809 GTP + 19 L-Tyrosyl-tRNA(Tyr) + 25 L-Alanyl-tRNA(Ala) + 22 L-Arginyl-tRNA(Arg) + 16 L-Asparaginyl-tRNA(Asn) + 7 L-Cysteinyl-tRNA(Cys) + 5 L-Glutaminyl-tRNA(Gln) + 23 Glycyl-tRNA(Gly) + 12 L-Histidyl-tRNA(His) + 17 L-Isoleucyl-tRNA(Ile) + 24 L-Leucyl-tRNA(Leu) + 27 L-Lysine-tRNA (Lys) + 11 L-Methionyl-tRNA (Met) + 33 L-Phenylalanyl-tRNA(Phe) + 15 L-Prolyl-tRNA(Pro) + 40 L-Seryl-tRNA(Ser) + 20 L-Threonyl-tRNA(Thr) + 12 L-Tryptophanyl-tRNA(Trp) + 19 L-Valyl-tRNA(Val) + 30 L-Aspartyl-tRNA(Asp) + 27 L-Glutamyl-tRNA(Glu) -> 1618 H+ + 1618 Phosphate + 809 ADP + 809 GDP + 19 tRNA(Tyr) + 25 tRNA(Ala) + 22 tRNA(Arg) + 16 tRNA(Asn) + 7 tRNA(Cys) + 5 tRNA(Gln) + 23 tRNA(Gly) + 12 tRNA(His) + 17 tRNA(Ile) + 24 tRNA(Leu) + 27 tRNA(Lys) + 11 tRNA(Met) + 33 tRNA(Phe) + 15 tRNA(Pro) + 40 tRNA(Ser) + 20 tRNA(Thr) + 12 tRNA(Trp) + 19 tRNA(Val) + 30 tRNA(Asp) + 27 tRNA (Glu) + PAS_chr3_1162_peptide  (cytoplasm)

15997. r_PAS_chr3_1188_peptide_translation
   1542 H2O + 771 ATP + 771 GTP + 19 L-Tyrosyl-tRNA(Tyr) + 25 L-Alanyl-tRNA(Ala) + 25 L-Arginyl-tRNA(Arg) + 22 L-Asparaginyl-tRNA(Asn) + 15 L-Glutaminyl-tRNA(Gln) + 27 Glycyl-tRNA(Gly) + 8 L-Histidyl-tRNA(His) + 27 L-Isoleucyl-tRNA(Ile) + 26 L-Leucyl-tRNA(Leu) + 24 L-Lysine-tRNA (Lys) + 5 L-Methionyl-tRNA (Met) + 25 L-Phenylalanyl-tRNA(Phe) + 16 L-Prolyl-tRNA(Pro) + 31 L-Seryl-tRNA(Ser) + 19 L-Threonyl-tRNA(Thr) + 31 L-Valyl-tRNA(Val) + 19 L-Aspartyl-tRNA(Asp) + 21 L-Glutamyl-tRNA(Glu) -> 1542 H+ + 1542 Phosphate + 771 ADP + 771 GDP + 19 tRNA(Tyr) + 25 tRNA(Ala) + 25 tRNA(Arg) + 22 tRNA(Asn) + 15 tRNA(Gln) + 27 tRNA(Gly) + 8 tRNA(His) + 27 tRNA(Ile) + 26 tRNA(Leu) + 24 tRNA(Lys) + 5 tRNA(Met) + 25 tRNA(Phe) + 16 tRNA(Pro) + 31 tRNA(Ser) + 19 tRNA(Thr) + 31 tRNA(Val) + 19 tRNA(Asp) + 21 tRNA (Glu) + PAS_chr3_1188_peptide  (cytoplasm)

15998. r_PAS_chr3_1192_peptide_translation
   1958 H2O + 979 ATP + 979 GTP + 17 L-Tyrosyl-tRNA(Tyr) + 32 L-Alanyl-tRNA(Ala) + 25 L-Arginyl-tRNA(Arg) + 16 L-Asparaginyl-tRNA(Asn) + 7 L-Cysteinyl-tRNA(Cys) + 17 L-Glutaminyl-tRNA(Gln) + 36 Glycyl-tRNA(Gly) + 9 L-Histidyl-tRNA(His) + 34 L-Isoleucyl-tRNA(Ile) + 44 L-Leucyl-tRNA(Leu) + 25 L-Lysine-tRNA (Lys) + 10 L-Methionyl-tRNA (Met) + 21 L-Phenylalanyl-tRNA(Phe) + 28 L-Prolyl-tRNA(Pro) + 34 L-Seryl-tRNA(Ser) + 31 L-Threonyl-tRNA(Thr) + 5 L-Tryptophanyl-tRNA(Trp) + 33 L-Valyl-tRNA(Val) + 32 L-Aspartyl-tRNA(Asp) + 33 L-Glutamyl-tRNA(Glu) -> 1958 H+ + 1958 Phosphate + 979 ADP + 979 GDP + 17 tRNA(Tyr) + 32 tRNA(Ala) + 25 tRNA(Arg) + 16 tRNA(Asn) + 7 tRNA(Cys) + 17 tRNA(Gln) + 36 tRNA(Gly) + 9 tRNA(His) + 34 tRNA(Ile) + 44 tRNA(Leu) + 25 tRNA(Lys) + 10 tRNA(Met) + 21 tRNA(Phe) + 28 tRNA(Pro) + 34 tRNA(Ser) + 31 tRNA(Thr) + 5 tRNA(Trp) + 33 tRNA(Val) + 32 tRNA(Asp) + 33 tRNA (Glu) + PAS_chr3_1192_peptide  (cytoplasm)

15999. r_PAS_chr3_1194_peptide_translation
   1842 H2O + 921 ATP + 921 GTP + 14 L-Tyrosyl-tRNA(Tyr) + 30 L-Alanyl-tRNA(Ala) + 16 L-Arginyl-tRNA(Arg) + 15 L-Asparaginyl-tRNA(Asn) + 6 L-Cysteinyl-tRNA(Cys) + 12 L-Glutaminyl-tRNA(Gln) + 27 Glycyl-tRNA(Gly) + 14 L-Histidyl-tRNA(His) + 33 L-Isoleucyl-tRNA(Ile) + 45 L-Leucyl-tRNA(Leu) + 34 L-Lysine-tRNA (Lys) + 13 L-Methionyl-tRNA (Met) + 24 L-Phenylalanyl-tRNA(Phe) + 26 L-Prolyl-tRNA(Pro) + 36 L-Seryl-tRNA(Ser) + 19 L-Threonyl-tRNA(Thr) + 9 L-Tryptophanyl-tRNA(Trp) + 30 L-Valyl-tRNA(Val) + 26 L-Aspartyl-tRNA(Asp) + 31 L-Glutamyl-tRNA(Glu) -> 1842 H+ + 1842 Phosphate + 921 ADP + 921 GDP + 14 tRNA(Tyr) + 30 tRNA(Ala) + 16 tRNA(Arg) + 15 tRNA(Asn) + 6 tRNA(Cys) + 12 tRNA(Gln) + 27 tRNA(Gly) + 14 tRNA(His) + 33 tRNA(Ile) + 45 tRNA(Leu) + 34 tRNA(Lys) + 13 tRNA(Met) + 24 tRNA(Phe) + 26 tRNA(Pro) + 36 tRNA(Ser) + 19 tRNA(Thr) + 9 tRNA(Trp) + 30 tRNA(Val) + 26 tRNA(Asp) + 31 tRNA (Glu) + PAS_chr3_1194_peptide  (cytoplasm)

16000. r_PAS_chr3_1197_peptide_translation
   890 H2O + 445 ATP + 445 GTP + 10 L-Tyrosyl-tRNA(Tyr) + 22 L-Alanyl-tRNA(Ala) + 8 L-Arginyl-tRNA(Arg) + 9 L-Asparaginyl-tRNA(Asn) + L-Cysteinyl-tRNA(Cys) + 8 L-Glutaminyl-tRNA(Gln) + 21 Glycyl-tRNA(Gly) + 3 L-Histidyl-tRNA(His) + 15 L-Isoleucyl-tRNA(Ile) + 19 L-Leucyl-tRNA(Leu) + 17 L-Lysine-tRNA (Lys) + 6 L-Methionyl-tRNA (Met) + 10 L-Phenylalanyl-tRNA(Phe) + 6 L-Prolyl-tRNA(Pro) + 14 L-Seryl-tRNA(Ser) + 14 L-Threonyl-tRNA(Thr) + 14 L-Valyl-tRNA(Val) + 10 L-Aspartyl-tRNA(Asp) + 15 L-Glutamyl-tRNA(Glu) -> 890 H+ + 890 Phosphate + 445 ADP + 445 GDP + 10 tRNA(Tyr) + 22 tRNA(Ala) + 8 tRNA(Arg) + 9 tRNA(Asn) + tRNA(Cys) + 8 tRNA(Gln) + 21 tRNA(Gly) + 3 tRNA(His) + 15 tRNA(Ile) + 19 tRNA(Leu) + 17 tRNA(Lys) + 6 tRNA(Met) + 10 tRNA(Phe) + 6 tRNA(Pro) + 14 tRNA(Ser) + 14 tRNA(Thr) + 14 tRNA(Val) + 10 tRNA(Asp) + 15 tRNA (Glu) + PAS_chr3_1197_peptide  (cytoplasm)

16001. r_PAS_chr3_1199_peptide_translation
   734 H2O + 367 ATP + 367 GTP + 8 L-Tyrosyl-tRNA(Tyr) + 8 L-Alanyl-tRNA(Ala) + 10 L-Arginyl-tRNA(Arg) + 8 L-Asparaginyl-tRNA(Asn) + 8 L-Glutaminyl-tRNA(Gln) + 14 Glycyl-tRNA(Gly) + 2 L-Histidyl-tRNA(His) + 8 L-Isoleucyl-tRNA(Ile) + 16 L-Leucyl-tRNA(Leu) + 16 L-Lysine-tRNA (Lys) + 4 L-Methionyl-tRNA (Met) + 5 L-Phenylalanyl-tRNA(Phe) + 16 L-Prolyl-tRNA(Pro) + 15 L-Seryl-tRNA(Ser) + 11 L-Threonyl-tRNA(Thr) + L-Tryptophanyl-tRNA(Trp) + 16 L-Valyl-tRNA(Val) + 8 L-Aspartyl-tRNA(Asp) + 9 L-Glutamyl-tRNA(Glu) -> 734 H+ + 734 Phosphate + 367 ADP + 367 GDP + 8 tRNA(Tyr) + 8 tRNA(Ala) + 10 tRNA(Arg) + 8 tRNA(Asn) + 8 tRNA(Gln) + 14 tRNA(Gly) + 2 tRNA(His) + 8 tRNA(Ile) + 16 tRNA(Leu) + 16 tRNA(Lys) + 4 tRNA(Met) + 5 tRNA(Phe) + 16 tRNA(Pro) + 15 tRNA(Ser) + 11 tRNA(Thr) + tRNA(Trp) + 16 tRNA(Val) + 8 tRNA(Asp) + 9 tRNA (Glu) + PAS_chr3_1199_peptide  (cytoplasm)

16002. r_PAS_chr3_1201_peptide_translation
   2214 H2O + 1107 ATP + 1107 GTP + 16 L-Tyrosyl-tRNA(Tyr) + 35 L-Alanyl-tRNA(Ala) + 13 L-Arginyl-tRNA(Arg) + 20 L-Asparaginyl-tRNA(Asn) + 9 L-Cysteinyl-tRNA(Cys) + 16 L-Glutaminyl-tRNA(Gln) + 45 Glycyl-tRNA(Gly) + 3 L-Histidyl-tRNA(His) + 54 L-Isoleucyl-tRNA(Ile) + 69 L-Leucyl-tRNA(Leu) + 26 L-Lysine-tRNA (Lys) + 15 L-Methionyl-tRNA (Met) + 35 L-Phenylalanyl-tRNA(Phe) + 23 L-Prolyl-tRNA(Pro) + 52 L-Seryl-tRNA(Ser) + 35 L-Threonyl-tRNA(Thr) + 6 L-Tryptophanyl-tRNA(Trp) + 49 L-Valyl-tRNA(Val) + 14 L-Aspartyl-tRNA(Asp) + 18 L-Glutamyl-tRNA(Glu) -> 2214 H+ + 2214 Phosphate + 1107 ADP + 1107 GDP + 16 tRNA(Tyr) + 35 tRNA(Ala) + 13 tRNA(Arg) + 20 tRNA(Asn) + 9 tRNA(Cys) + 16 tRNA(Gln) + 45 tRNA(Gly) + 3 tRNA(His) + 54 tRNA(Ile) + 69 tRNA(Leu) + 26 tRNA(Lys) + 15 tRNA(Met) + 35 tRNA(Phe) + 23 tRNA(Pro) + 52 tRNA(Ser) + 35 tRNA(Thr) + 6 tRNA(Trp) + 49 tRNA(Val) + 14 tRNA(Asp) + 18 tRNA (Glu) + PAS_chr3_1201_peptide  (cytoplasm)

16003. r_PAS_chr3_1236_peptide_translation
   794 H2O + 397 ATP + 397 GTP + 6 L-Tyrosyl-tRNA(Tyr) + 22 L-Alanyl-tRNA(Ala) + L-Arginyl-tRNA(Arg) + 10 L-Asparaginyl-tRNA(Asn) + 3 L-Cysteinyl-tRNA(Cys) + 2 L-Glutaminyl-tRNA(Gln) + 24 Glycyl-tRNA(Gly) + 21 L-Isoleucyl-tRNA(Ile) + 23 L-Leucyl-tRNA(Leu) + 6 L-Lysine-tRNA (Lys) + 5 L-Methionyl-tRNA (Met) + 14 L-Phenylalanyl-tRNA(Phe) + 3 L-Prolyl-tRNA(Pro) + 16 L-Seryl-tRNA(Ser) + 13 L-Threonyl-tRNA(Thr) + 3 L-Tryptophanyl-tRNA(Trp) + 17 L-Valyl-tRNA(Val) + 4 L-Aspartyl-tRNA(Asp) + 5 L-Glutamyl-tRNA(Glu) -> 794 H+ + 794 Phosphate + 397 ADP + 397 GDP + 6 tRNA(Tyr) + 22 tRNA(Ala) + tRNA(Arg) + 10 tRNA(Asn) + 3 tRNA(Cys) + 2 tRNA(Gln) + 24 tRNA(Gly) + 21 tRNA(Ile) + 23 tRNA(Leu) + 6 tRNA(Lys) + 5 tRNA(Met) + 14 tRNA(Phe) + 3 tRNA(Pro) + 16 tRNA(Ser) + 13 tRNA(Thr) + 3 tRNA(Trp) + 17 tRNA(Val) + 4 tRNA(Asp) + 5 tRNA (Glu) + PAS_chr3_1236_peptide  (cytoplasm)

16004. r_PAS_chr3_1250_peptide_translation
   1454 H2O + 727 ATP + 727 GTP + 14 L-Tyrosyl-tRNA(Tyr) + 23 L-Alanyl-tRNA(Ala) + 9 L-Arginyl-tRNA(Arg) + 18 L-Asparaginyl-tRNA(Asn) + 6 L-Cysteinyl-tRNA(Cys) + 16 L-Glutaminyl-tRNA(Gln) + 14 Glycyl-tRNA(Gly) + 8 L-Histidyl-tRNA(His) + 27 L-Isoleucyl-tRNA(Ile) + 40 L-Leucyl-tRNA(Leu) + 23 L-Lysine-tRNA (Lys) + 10 L-Methionyl-tRNA (Met) + 44 L-Phenylalanyl-tRNA(Phe) + 18 L-Prolyl-tRNA(Pro) + 30 L-Seryl-tRNA(Ser) + 14 L-Threonyl-tRNA(Thr) + 7 L-Tryptophanyl-tRNA(Trp) + 22 L-Valyl-tRNA(Val) + 10 L-Aspartyl-tRNA(Asp) + 10 L-Glutamyl-tRNA(Glu) -> 1454 H+ + 1454 Phosphate + 727 ADP + 727 GDP + 14 tRNA(Tyr) + 23 tRNA(Ala) + 9 tRNA(Arg) + 18 tRNA(Asn) + 6 tRNA(Cys) + 16 tRNA(Gln) + 14 tRNA(Gly) + 8 tRNA(His) + 27 tRNA(Ile) + 40 tRNA(Leu) + 23 tRNA(Lys) + 10 tRNA(Met) + 44 tRNA(Phe) + 18 tRNA(Pro) + 30 tRNA(Ser) + 14 tRNA(Thr) + 7 tRNA(Trp) + 22 tRNA(Val) + 10 tRNA(Asp) + 10 tRNA (Glu) + PAS_chr3_1250_peptide  (cytoplasm)

16005. r_PAS_chr3_1255_peptide_translation
   890 H2O + 445 ATP + 445 GTP + 6 L-Tyrosyl-tRNA(Tyr) + 11 L-Alanyl-tRNA(Ala) + 4 L-Arginyl-tRNA(Arg) + 14 L-Asparaginyl-tRNA(Asn) + 7 L-Cysteinyl-tRNA(Cys) + 6 L-Glutaminyl-tRNA(Gln) + 21 Glycyl-tRNA(Gly) + 4 L-Histidyl-tRNA(His) + 16 L-Isoleucyl-tRNA(Ile) + 20 L-Leucyl-tRNA(Leu) + 18 L-Lysine-tRNA (Lys) + 5 L-Methionyl-tRNA (Met) + 16 L-Phenylalanyl-tRNA(Phe) + 10 L-Prolyl-tRNA(Pro) + 11 L-Seryl-tRNA(Ser) + 16 L-Threonyl-tRNA(Thr) + 2 L-Tryptophanyl-tRNA(Trp) + 13 L-Valyl-tRNA(Val) + 9 L-Aspartyl-tRNA(Asp) + 13 L-Glutamyl-tRNA(Glu) -> 890 H+ + 890 Phosphate + 445 ADP + 445 GDP + 6 tRNA(Tyr) + 11 tRNA(Ala) + 4 tRNA(Arg) + 14 tRNA(Asn) + 7 tRNA(Cys) + 6 tRNA(Gln) + 21 tRNA(Gly) + 4 tRNA(His) + 16 tRNA(Ile) + 20 tRNA(Leu) + 18 tRNA(Lys) + 5 tRNA(Met) + 16 tRNA(Phe) + 10 tRNA(Pro) + 11 tRNA(Ser) + 16 tRNA(Thr) + 2 tRNA(Trp) + 13 tRNA(Val) + 9 tRNA(Asp) + 13 tRNA (Glu) + PAS_chr3_1255_peptide  (cytoplasm)

16006. r_PAS_chr4_0005_peptide_translation
   3182 H2O + 1591 ATP + 1591 GTP + 40 L-Tyrosyl-tRNA(Tyr) + 49 L-Alanyl-tRNA(Ala) + 27 L-Arginyl-tRNA(Arg) + 42 L-Asparaginyl-tRNA(Asn) + 7 L-Cysteinyl-tRNA(Cys) + 27 L-Glutaminyl-tRNA(Gln) + 51 Glycyl-tRNA(Gly) + 12 L-Histidyl-tRNA(His) + 64 L-Isoleucyl-tRNA(Ile) + 73 L-Leucyl-tRNA(Leu) + 31 L-Lysine-tRNA (Lys) + 14 L-Methionyl-tRNA (Met) + 67 L-Phenylalanyl-tRNA(Phe) + 41 L-Prolyl-tRNA(Pro) + 49 L-Seryl-tRNA(Ser) + 57 L-Threonyl-tRNA(Thr) + 28 L-Tryptophanyl-tRNA(Trp) + 60 L-Valyl-tRNA(Val) + 30 L-Aspartyl-tRNA(Asp) + 26 L-Glutamyl-tRNA(Glu) -> 3182 H+ + 3182 Phosphate + 1591 ADP + 1591 GDP + 40 tRNA(Tyr) + 49 tRNA(Ala) + 27 tRNA(Arg) + 42 tRNA(Asn) + 7 tRNA(Cys) + 27 tRNA(Gln) + 51 tRNA(Gly) + 12 tRNA(His) + 64 tRNA(Ile) + 73 tRNA(Leu) + 31 tRNA(Lys) + 14 tRNA(Met) + 67 tRNA(Phe) + 41 tRNA(Pro) + 49 tRNA(Ser) + 57 tRNA(Thr) + 28 tRNA(Trp) + 60 tRNA(Val) + 30 tRNA(Asp) + 26 tRNA (Glu) + PAS_chr4_0005_peptide  (cytoplasm)

16007. r_PAS_chr4_0008_peptide_translation
   2030 H2O + 1015 ATP + 1015 GTP + 12 L-Tyrosyl-tRNA(Tyr) + 25 L-Alanyl-tRNA(Ala) + 25 L-Arginyl-tRNA(Arg) + 23 L-Asparaginyl-tRNA(Asn) + 9 L-Cysteinyl-tRNA(Cys) + 18 L-Glutaminyl-tRNA(Gln) + 31 Glycyl-tRNA(Gly) + 12 L-Histidyl-tRNA(His) + 53 L-Isoleucyl-tRNA(Ile) + 41 L-Leucyl-tRNA(Leu) + 20 L-Lysine-tRNA (Lys) + 11 L-Methionyl-tRNA (Met) + 26 L-Phenylalanyl-tRNA(Phe) + 18 L-Prolyl-tRNA(Pro) + 37 L-Seryl-tRNA(Ser) + 32 L-Threonyl-tRNA(Thr) + 21 L-Tryptophanyl-tRNA(Trp) + 41 L-Valyl-tRNA(Val) + 24 L-Aspartyl-tRNA(Asp) + 28 L-Glutamyl-tRNA(Glu) -> 2030 H+ + 2030 Phosphate + 1015 ADP + 1015 GDP + 12 tRNA(Tyr) + 25 tRNA(Ala) + 25 tRNA(Arg) + 23 tRNA(Asn) + 9 tRNA(Cys) + 18 tRNA(Gln) + 31 tRNA(Gly) + 12 tRNA(His) + 53 tRNA(Ile) + 41 tRNA(Leu) + 20 tRNA(Lys) + 11 tRNA(Met) + 26 tRNA(Phe) + 18 tRNA(Pro) + 37 tRNA(Ser) + 32 tRNA(Thr) + 21 tRNA(Trp) + 41 tRNA(Val) + 24 tRNA(Asp) + 28 tRNA (Glu) + PAS_chr4_0008_peptide  (cytoplasm)

16008. r_PAS_chr4_0011_peptide_translation
   2198 H2O + 1099 ATP + 1099 GTP + 24 L-Tyrosyl-tRNA(Tyr) + 49 L-Alanyl-tRNA(Ala) + 17 L-Arginyl-tRNA(Arg) + 22 L-Asparaginyl-tRNA(Asn) + 12 L-Cysteinyl-tRNA(Cys) + 21 L-Glutaminyl-tRNA(Gln) + 44 Glycyl-tRNA(Gly) + 3 L-Histidyl-tRNA(His) + 46 L-Isoleucyl-tRNA(Ile) + 53 L-Leucyl-tRNA(Leu) + 28 L-Lysine-tRNA (Lys) + 15 L-Methionyl-tRNA (Met) + 43 L-Phenylalanyl-tRNA(Phe) + 17 L-Prolyl-tRNA(Pro) + 40 L-Seryl-tRNA(Ser) + 32 L-Threonyl-tRNA(Thr) + 8 L-Tryptophanyl-tRNA(Trp) + 35 L-Valyl-tRNA(Val) + 11 L-Aspartyl-tRNA(Asp) + 29 L-Glutamyl-tRNA(Glu) -> 2198 H+ + 2198 Phosphate + 1099 ADP + 1099 GDP + 24 tRNA(Tyr) + 49 tRNA(Ala) + 17 tRNA(Arg) + 22 tRNA(Asn) + 12 tRNA(Cys) + 21 tRNA(Gln) + 44 tRNA(Gly) + 3 tRNA(His) + 46 tRNA(Ile) + 53 tRNA(Leu) + 28 tRNA(Lys) + 15 tRNA(Met) + 43 tRNA(Phe) + 17 tRNA(Pro) + 40 tRNA(Ser) + 32 tRNA(Thr) + 8 tRNA(Trp) + 35 tRNA(Val) + 11 tRNA(Asp) + 29 tRNA (Glu) + PAS_chr4_0011_peptide  (cytoplasm)

16009. r_PAS_chr4_0018_peptide_translation
   446 H2O + 223 ATP + 223 GTP + 6 L-Tyrosyl-tRNA(Tyr) + 9 L-Alanyl-tRNA(Ala) + 4 L-Arginyl-tRNA(Arg) + 4 L-Asparaginyl-tRNA(Asn) + 2 L-Cysteinyl-tRNA(Cys) + 2 L-Glutaminyl-tRNA(Gln) + 13 Glycyl-tRNA(Gly) + 3 L-Histidyl-tRNA(His) + 2 L-Isoleucyl-tRNA(Ile) + 8 L-Leucyl-tRNA(Leu) + 16 L-Lysine-tRNA (Lys) + 4 L-Methionyl-tRNA (Met) + 3 L-Phenylalanyl-tRNA(Phe) + 6 L-Prolyl-tRNA(Pro) + 5 L-Seryl-tRNA(Ser) + 8 L-Threonyl-tRNA(Thr) + L-Tryptophanyl-tRNA(Trp) + 4 L-Valyl-tRNA(Val) + 4 L-Aspartyl-tRNA(Asp) + 7 L-Glutamyl-tRNA(Glu) -> 446 H+ + 446 Phosphate + 223 ADP + 223 GDP + 6 tRNA(Tyr) + 9 tRNA(Ala) + 4 tRNA(Arg) + 4 tRNA(Asn) + 2 tRNA(Cys) + 2 tRNA(Gln) + 13 tRNA(Gly) + 3 tRNA(His) + 2 tRNA(Ile) + 8 tRNA(Leu) + 16 tRNA(Lys) + 4 tRNA(Met) + 3 tRNA(Phe) + 6 tRNA(Pro) + 5 tRNA(Ser) + 8 tRNA(Thr) + tRNA(Trp) + 4 tRNA(Val) + 4 tRNA(Asp) + 7 tRNA (Glu) + PAS_chr4_0018_peptide  (cytoplasm)

16010. r_PAS_chr4_0021_peptide_translation
   2206 H2O + 1103 ATP + 1103 GTP + 18 L-Tyrosyl-tRNA(Tyr) + 27 L-Alanyl-tRNA(Ala) + 13 L-Arginyl-tRNA(Arg) + 21 L-Asparaginyl-tRNA(Asn) + 11 L-Cysteinyl-tRNA(Cys) + 14 L-Glutaminyl-tRNA(Gln) + 49 Glycyl-tRNA(Gly) + 11 L-Histidyl-tRNA(His) + 21 L-Isoleucyl-tRNA(Ile) + 58 L-Leucyl-tRNA(Leu) + 37 L-Lysine-tRNA (Lys) + 10 L-Methionyl-tRNA (Met) + 27 L-Phenylalanyl-tRNA(Phe) + 32 L-Prolyl-tRNA(Pro) + 54 L-Seryl-tRNA(Ser) + 36 L-Threonyl-tRNA(Thr) + 5 L-Tryptophanyl-tRNA(Trp) + 40 L-Valyl-tRNA(Val) + 28 L-Aspartyl-tRNA(Asp) + 39 L-Glutamyl-tRNA(Glu) -> 2206 H+ + 2206 Phosphate + 1103 ADP + 1103 GDP + 18 tRNA(Tyr) + 27 tRNA(Ala) + 13 tRNA(Arg) + 21 tRNA(Asn) + 11 tRNA(Cys) + 14 tRNA(Gln) + 49 tRNA(Gly) + 11 tRNA(His) + 21 tRNA(Ile) + 58 tRNA(Leu) + 37 tRNA(Lys) + 10 tRNA(Met) + 27 tRNA(Phe) + 32 tRNA(Pro) + 54 tRNA(Ser) + 36 tRNA(Thr) + 5 tRNA(Trp) + 40 tRNA(Val) + 28 tRNA(Asp) + 39 tRNA (Glu) + PAS_chr4_0021_peptide  (cytoplasm)

16011. r_PAS_chr4_0023_peptide_translation
   1194 H2O + 597 ATP + 597 GTP + 10 L-Tyrosyl-tRNA(Tyr) + 16 L-Alanyl-tRNA(Ala) + 12 L-Arginyl-tRNA(Arg) + 16 L-Asparaginyl-tRNA(Asn) + 4 L-Cysteinyl-tRNA(Cys) + 11 L-Glutaminyl-tRNA(Gln) + 18 Glycyl-tRNA(Gly) + 10 L-Histidyl-tRNA(His) + 21 L-Isoleucyl-tRNA(Ile) + 26 L-Leucyl-tRNA(Leu) + 18 L-Lysine-tRNA (Lys) + 3 L-Methionyl-tRNA (Met) + 14 L-Phenylalanyl-tRNA(Phe) + 9 L-Prolyl-tRNA(Pro) + 23 L-Seryl-tRNA(Ser) + 15 L-Threonyl-tRNA(Thr) + 2 L-Tryptophanyl-tRNA(Trp) + 30 L-Valyl-tRNA(Val) + 18 L-Aspartyl-tRNA(Asp) + 22 L-Glutamyl-tRNA(Glu) -> 1194 H+ + 1194 Phosphate + 597 ADP + 597 GDP + 10 tRNA(Tyr) + 16 tRNA(Ala) + 12 tRNA(Arg) + 16 tRNA(Asn) + 4 tRNA(Cys) + 11 tRNA(Gln) + 18 tRNA(Gly) + 10 tRNA(His) + 21 tRNA(Ile) + 26 tRNA(Leu) + 18 tRNA(Lys) + 3 tRNA(Met) + 14 tRNA(Phe) + 9 tRNA(Pro) + 23 tRNA(Ser) + 15 tRNA(Thr) + 2 tRNA(Trp) + 30 tRNA(Val) + 18 tRNA(Asp) + 22 tRNA (Glu) + PAS_chr4_0023_peptide  (cytoplasm)